Organism: actinobacillus succinogenes 130Z
Category: Metabolite Pathway / Metabolic
Propagated by homology from SMP0002056

Summary
Diacetylchitobiose (also known as N,N'-diacetylchitobiose and chitobiose) is a sole source of carbon for E.coli. PTS system mannitol-specific EIICBA component facilitates the imports of diacetylchitobiose as well as the phosphorylation to diacetylchitobiose 6'-phosphate. Later on, diacetylchitobiose 6'-phosphate is hydrolyzed to N-monoacetylchitobiose 6'-phosphate, which also produce acetic acid. N-monoacetylchitobiose 6'-phosphate undergoes further hydrolyzation to form N-Acetyl-D-Glucosamine 6-Phosphate and glucosamine by monoacetylchitobiose-6-phosphate hydrolase.

Pathway: Chitobiose Degradation (SMP0469020)